One subsystem of iML1515 (jclachance/BOFdat), a genome-scale metabolic model of Escherichia coli str. K-12 substr. MG1655: 10 reactions and 9 genes.

1. phosphoribosylpyrophosphate synthetase, EC 2.7.6.1
   alpha-D-Ribose 5-phosphate + ATP <=> H+ + 5-Phospho-alpha-D-ribose 1-diphosphate + AMP  (cytosol)
   Genes: prs [b1207]

2. ATP phosphoribosyltransferase, EC 2.4.2.17
   5-Phospho-alpha-D-ribose 1-diphosphate + ATP => Diphosphate + 1-(5-Phosphoribosyl)-ATP  (cytosol)
   Genes: hisG [b2019]

3. phosphoribosyl-ATP pyrophosphatase, EC 3.6.1.31
   H2O + 1-(5-Phosphoribosyl)-ATP => Diphosphate + 1-(5-Phosphoribosyl)-AMP + H+  (cytosol)
   Genes: hisI [b2026]

4. phosphoribosyl-AMP cyclohydrolase, EC 3.5.4.19
   H2O + 1-(5-Phosphoribosyl)-AMP => 1-(5-Phosphoribosyl)-5-[(5-phosphoribosylamino)methylideneamino]imidazole-4-carboxamide  (cytosol)
   Genes: hisI [b2026]

5. 1-(5-phosphoribosyl)-5-[(5-phosphoribosylamino)methylideneamino)imidazole-4-carboxamide isomerase, EC 5.3.1.16
   1-(5-Phosphoribosyl)-5-[(5-phosphoribosylamino)methylideneamino]imidazole-4-carboxamide <=> 5-[(5-phospho-1-deoxyribulos-1-ylamino)methylideneamino]-1-(5-phosphoribosyl)imidazole-4-carboxamide  (cytosol)
   Genes: hisA [b2024]

6. Imidazole-glycerol-3-phosphate synthase, EC 2.4.2.-, 4.1.3.-, 4.3.2.
   5-[(5-phospho-1-deoxyribulos-1-ylamino)methylideneamino]-1-(5-phosphoribosyl)imidazole-4-carboxamide + L-Glutamine => 5-Amino-1-(5-Phospho-D-ribosyl)imidazole-4-carboxamide + L-Glutamate + D-erythro-1-(Imidazol-4-yl)glycerol 3-phosphate + H+  (cytosol)
   Genes: hisH [b2023] and hisF [b2025]

7. imidazoleglycerol-phosphate dehydratase, EC 4.2.1.19
   D-erythro-1-(Imidazol-4-yl)glycerol 3-phosphate => H2O + 3-(Imidazol-4-yl)-2-oxopropyl phosphate  (cytosol)
   Genes: hisB [b2022]

8. histidinol-phosphate transaminase, EC 2.6.1.9
   L-Glutamate + 3-(Imidazol-4-yl)-2-oxopropyl phosphate => L-Histidinol phosphate + 2-Oxoglutarate  (cytosol)
   Genes: hisC [b2021]

9. histidinol-phosphatase, EC 3.1.3.15
   L-Histidinol phosphate + H2O => L-Histidinol + Phosphate  (cytosol)
   Genes: hisB [b2022]

10. histidinol dehydrogenase, EC 1.1.1.23
   L-Histidinol + H2O + 2 NAD+ => L-Histidine + 3 H+ + 2 NADH  (cytosol)
   Genes: hisD [b2020]

Subsystem: Histidine Metabolism